One subsystem of AGORA2 Enterococcus faecalis B2949, a genome-scale metabolic model of Enterococcus faecalis B2949, version 2.01: 7 reactions and 2 genes.

1. Ferrochelatase, Cytosol
   Fe2+ + Protoporphyrin => 2 proton + Protoheme  (cytosol)
   Genes: SOU_RS13475

2. glutamate-1-semialdehyde aminotransferase, EC 5.4.3.8
   L-Glutamate 1-semialdehyde <=> 5-Amino-4-oxopentanoate  (cytosol)

3. Porphobilinogen Synthase, EC 4.2.1.24
   2 5-Amino-4-oxopentanoate => 2 Water + proton + Porphobilinogen  (cytosol)

4. Hydroxymethylbilane Synthase, EC 2.5.1.61, 4.3.1.8
   Water + 4 Porphobilinogen => Hydroxymethylbilane + 4 Ammonium  (cytosol)

5. Uroporphyrinogen-Iii Synthase, EC 4.2.1.75
   Hydroxymethylbilane => Water + Uroporphyrinogen III  (cytosol)

6. Uroporphyrinogen Decarboxylase (Uroporphyrinogen Iii), EC 4.1.1.37
   4 proton + Uroporphyrinogen III => 4 Carbon dioxide + Coproporphyrinogen III  (cytosol)

7. Coproporphyrinogen Oxidase (O2 Required), EC 1.3.3.3
   Coproporphyrinogen III + 2 proton + O2 => 2 Carbon dioxide + 2 Water + Protoporphyrinogen IX  (cytosol)
   Genes: SOU_RS10210

Genes: SOU_RS10210, SOU_RS13475

Subsystem: Heme synthesis